Lahtvee2016 - Automatically generated model for S. cerevisiae - osmo400_1 (BioModels MODEL1511100012): Lysine metabolism
Organism: Saccharomyces cerevisiae
8 reactions.

1. 2-aminoadipate transaminase (U51__OLD), EC 2.6.1.39
   L-glutamate + 2-oxoadipate ⇌ 2-oxoglutarate + L-2-aminoadipate  (cytosol)

2. Saccharopine dehydrogenase [NAD+, L-lysine-forming] (r0690), EC 1.5.1.7
   L-saccharopine + NAD(+) + H2O ⇌ NADH + 2-oxoglutarate + L-lysine  (cytosol)

3. L-aminoadipate-semialdehyde dehydrogenase (r0686), EC 1.2.1.31
   ATP + NADPH + L-2-aminoadipate → AMP + NADP(+) + L-2-aminoadipate 6-semialdehyde + diphosphate  (cytosol)

4. Saccharopine dehydrogenase [NADP+, L-glutamate-forming] (r0687), EC 1.5.1.10
   NADPH + L-glutamate + L-2-aminoadipate 6-semialdehyde ⇌ L-saccharopine + NADP(+) + H2O  (cytosol)

5. L-aminoadipate-semialdehyde dehydrogenase (LYS2_2_OLD), EC 1.2.1.31
   ATP + NADH + L-2-aminoadipate → AMP + NAD(+) + L-2-aminoadipate 6-semialdehyde + diphosphate  (cytosol)

6. Homoisocitrate dehydrogenase, mitochondrial (LYS12_OLD), EC 1.1.1.87
   NAD(+) + homoisocitrate ⇌ NADH + 2-oxoadipate + CO2  (mitochondria)

7. Homoaconitase, mitochondrial (r0685), EC 4.2.1.36
   homoisocitrate ⇌ but-1-ene-1,2,4-tricarboxylate + H2O  (mitochondria)

8. 2-methylcitrate dehydratase (r0684), EC 4.2.1.79
   homocitrate ⇌ but-1-ene-1,2,4-tricarboxylate + H2O  (mitochondria)